Tepidimicrobiaceae_MAG_02_testmultiplegenomes (TheMEMOLab/SalmonMicrobialGenomeAtlas_SMGA): Ubiquinone and other terpenoid-quinone biosynthesis
Organism: an organism or community that the file does not name
17 reactions and 1 gene.

1. Chorismate pyruvate lyase (CHRPL), EC 4.1.3.40
   chorismate -> 4-hydroxybenzoate + Pyruvate  (cytosol)

2. Hydroxybenzoate octaprenyltransferase (HBZOPT), EC 2.5.1.39
   4-hydroxybenzoate + all-trans-Octaprenyl diphosphate -> 3-Octaprenyl-4-hydroxybenzoate + Diphosphate  (cytosol)

3. Octaprenyl-hydroxybenzoate decarboxylase (OPHBDC), EC 4.1.1.98
   3-Octaprenyl-4-hydroxybenzoate + H+ -> 2-Octaprenylphenol + CO2  (cytosol)

4. R04987 (NOPHMO)
   2-Octaprenylphenol + H+ + NADPH + O2 -> 2-Octaprenyl-6-hydroxyphenol + H2O + NADP+  (cytosol)
   Genes: Tepidimicrobiaceae_MAG_02__testmultiplegenomes.RAST.CDS.2422

5. 2-octaprenyl-6-hydroxyphenol methylase (OHPHM), EC 2.1.1.222
   2-Octaprenyl-6-hydroxyphenol + S-Adenosyl-L-methionine -> 2-Octaprenyl-6-methoxyphenol + S-Adenosyl-L-homocysteine + H+  (cytosol)

6. 2-octaprenyl-6-methoxyphenol hydroxylase (anaerobic) (OMPHHX3)
   2-Octaprenyl-6-methoxyphenol + 2 ATP + 3 H2O + NAD+ -> 2-Octaprenyl-6-methoxy-1,4-benzoquinol + 2 ADP + 3 H+ + NADH + 2 phosphate  (cytosol)

7. 2-Octaprenyl-6-methoxy-benzoquinol methylase (OMBZLM), EC 2.1.1.201
   2-Octaprenyl-6-methoxy-1,4-benzoquinol + S-Adenosyl-L-methionine -> 2-Octaprenyl-3-methyl-6-methoxy- 1,4-benzoquinol + S-Adenosyl-L-homocysteine + H+  (cytosol)

8. 2-Octaprenyl-3-methyl-6-methoxy-1,4-benzoquinol hydroxylase (anaerobic) (OMMBLHX3)
   2-Octaprenyl-3-methyl-6-methoxy- 1,4-benzoquinol + 2 ATP + 3 H2O + NAD+ -> 2-Octaprenyl-3-methyl-5-hydroxy-6-methoxy-1,4-benzoquinol + 2 ADP + 3 H+ + NADH + 2 phosphate  (cytosol)

9. 3-Dimethylubiquinonol 3-methyltransferase (DMQMT), EC 2.1.1.64
   2-Octaprenyl-3-methyl-5-hydroxy-6-methoxy-1,4-benzoquinol + S-Adenosyl-L-methionine -> S-Adenosyl-L-homocysteine + H+ + Ubiquinol-8  (cytosol)

10. 2-Octaprenylphenol hydroxylase (anaerobic) (OPHHX3)
   2-Octaprenylphenol + 2 ATP + 3 H2O + NAD+ -> 2-Octaprenyl-6-hydroxyphenol + 2 ADP + 3 H+ + NADH + 2 phosphate  (cytosol)

11. 2 succinyl 6 hydroxy 2 4 cyclohexadiene 1 carboxylate synthase (2S6HCC)
   2-Oxoglutarate + H+ + Isochorismate <-> 2-Succinyl-6-hydroxy-2,4-cyclohexadiene-1-carboxylate + CO2 + Pyruvate  (cytosol)

12. O-succinylbenzoate-CoA synthase (SUCBZS), EC 4.2.1.113
   2-Succinyl-6-hydroxy-2,4-cyclohexadiene-1-carboxylate -> H2O + o-Succinylbenzoate  (cytosol)

13. o-succinylbenzoate-CoA ligase (SUCBZL), EC 6.2.1.26
   ATP + CoA + o-Succinylbenzoate -> AMP + Diphosphate + O-Succinylbenzoyl-CoA  (cytosol)

14. naphthoate synthase (NPHS), EC 4.1.3.36
   O-Succinylbenzoyl-CoA -> CoA + 1,4-Dihydroxy-2-naphthoate  (cytosol)

15. 1,4-dihydroxy-2-naphthoate octaprenyltransferase (DHNAOT4), EC 2.5.1.74
   1,4-Dihydroxy-2-naphthoate + H+ + all-trans-Octaprenyl diphosphate -> 2-Demethylmenaquinol 8 + CO2 + Diphosphate  (cytosol)

16. S-adenosylmethione:2-demthylmenaquinole methyltransferase (menaquinone 8) (AMMQLT8), EC 2.1.1.163
   2-Demethylmenaquinol 8 + S-Adenosyl-L-methionine -> S-Adenosyl-L-homocysteine + H+ + Menaquinol 8  (cytosol)

17. isochorismate synthase (ICHORS), EC 5.4.4.2
   chorismate <-> Isochorismate  (cytosol)